Biotin metabolism in Natronococcus occultus SP4
Subsystem of Path2Models BMID000000142326, a genome-scale metabolic model of Natronococcus occultus SP4. It holds 8 reactions and 10 genes.
The model assigns no subsystems; reactions are grouped by the KEGG pathway of their KEGG reaction, so a group may be only a fragment of its pathway. Arrows are two-way because the pipeline did not curate directions.

1. Biotinyl-5'-AMP:apo-[carboxylase] ligase (AMP-forming), EC 6.3.4.10, 6.3.4.11, 6.3.4.15, 6.3.4.9
   H(+) + AMP + Holo-[carboxylase] <=> biotinyl-5'-AMP + Apo-[carboxylase]  (intracellular)
   Genes: NATOC_RS12935 [Natoc_2695]
   KEGG R05145

2. biotin:CoA ligase (AMP-forming), EC 6.2.1.11, 6.3.4.10, 6.3.4.11, 6.3.4.15, 6.3.4.9
   H(+) + ATP + biotin <=> diphosphate(3-) + biotinyl-5'-AMP  (intracellular)
   Genes: NATOC_RS12935 [Natoc_2695]
   KEGG R01074

3. dethiobiotin:sulfur sulfurtransferase, EC 2.8.1.6
   2 H(+) + dethiobiotin(1-) + 2 S-adenosyl-L-methionine + 2 e(-) + a sulfur acceptor <=> biotin + 2 5'-deoxyadenosine + 2 L-methionine zwitterion  (intracellular)
   Genes: bioB [Natoc_4147]
   KEGG R01078

4. 7,8-Diaminononanoate:carbon-dioxide cyclo-ligase, EC 6.3.3.3
   3 H(+) + dethiobiotin(1-) + ADP + phosphate <=> 7,8-diaminononanoate cation + CO(2) + ATP  (intracellular)
   Genes: bioD [Natoc_4150]
   KEGG R03182

5. 6-Carboxyhexanoyl-CoA:L-alanine C-carboxyhexanoyltransferase (decarboxylating), EC 2.3.1.47
   H(+) + L-alanine zwitterion + pimeloyl-CoA(5-) <=> 8-amino-7-oxononanoic acid zwitterion + CoA + CO(2)  (intracellular)
   Genes: NATOC_RS13795 [Natoc_2869] or bioF [Natoc_4149]
   KEGG R03210

6. RXN-11484.c, EC 2.3.1.47
   8-amino-7-oxononanoic acid zwitterion + CO(2) + holo-[acyl-carrier protein] <=> Pimelyl-[acyl-carrier protein] + L-alanine zwitterion  (intracellular)
   Genes: NATOC_RS13795 [Natoc_2869] or bioF [Natoc_4149]
   KEGG R10124

7. 3-hydroxyglutaryl-[acp]-methyl-ester:NADP+ oxidoreductase, EC 1.1.1.100
   H(+) + NADPH + 3-Ketoglutaryl-[acp] methyl ester <=> NADP(+) + 3-Hydroxyglutaryl-[acp] methyl ester  (intracellular)
   Genes: NATOC_RS05930 [Natoc_1245] or NATOC_RS06540 [Natoc_1370] or NATOC_RS11860 [Natoc_2477] or NATOC_RS19815 [Natoc_4140] or NATOC_RS20265 [Natoc_4238]
   KEGG R10116

8. 3-hydroxypimeloyl-[acp]-methyl-ester:NADP+ oxidoreductase, EC 1.1.1.100
   H(+) + NADPH + 3-Ketopimeloyl-[acp] methyl ester <=> NADP(+) + 3-Hydroxypimeloyl-[acp] methyl ester  (intracellular)
   Genes: NATOC_RS05930 [Natoc_1245] or NATOC_RS06540 [Natoc_1370] or NATOC_RS11860 [Natoc_2477] or NATOC_RS19815 [Natoc_4140] or NATOC_RS20265 [Natoc_4238]
   KEGG R10120